1126011.4 (emmamglass/PATHGENN): Pyrimidine metabolism
Organism: Listeria monocytogenes 07PF0776
64 reactions and 54 genes.
The model file names no subsystems; reactions are grouped by the subsystem or pathway that their identifiers have in BiGG, VMH, KEGG or MetaCyc, so a group may be only a fragment of its pathway.
Gene identifiers with a prefix, such as lmf:LMOf2365_1859, appear to be sequence matches in KEGG and can belong to other species.

- Orotidylic acid + PPi + H+ <=> Orotate + PRPP in the cytosol. OPRT (EC 2.4.2.10), encoded by lmf:LMOf2365_1859.
- Uracil + PRPP => PPi + H+ + UMP in the cytosol. UMP diphosphorylase (EC 2.4.2.9), encoded by lmo:lmo2538 or lmf:LMOf2365_1868.
- H2O + UMP => Phosphate + Uridine in the cytosol. Rxnqt-4150 (EC 3.1.3.5), encoded by bck:BCO26_2186 or pdh:B9T62_01610 or lmc:Lm4b_00134.
- Cytidine + H2O + H+ <=> Uridine + NH3 in the cytosol. Cytidine Deaminase (EC 3.5.4.5), encoded by sagp:V193_04415 or lmo:lmo1463.
- Phosphate + Uridine <=> Uracil + Ribose 1-phosphate in the cytosol. Uridine:Phosphate Alpha-D-Ribosyltransferase (EC 2.4.2.2, 2.4.2.3), encoded by lmf:LMOf2365_2016.
- Uracil + ribose-5-phosphate <=> Pseudouridine 5'-phosphate + H2O in the cytosol. 5-ribosyluracil 5-phosphate synthetase (EC 3.2.-.-, 4.2.1.70), encoded by lmt:LMRG_01503.
- Pseudouridine + ATP <=> ADP + H+ + Pseudouridine 5'-phosphate in the cytosol. ATP:pseudouridine 5'-phosphotransferase (EC 2.7.1.83), encoded by lmf:LMOf2365_2311.
- Phosphate + Deoxyuridine <=> Uracil + deoxyribose-1-phosphate in the cytosol. deoxyuridine:orthophosphate 2-deoxy-D-ribosyltransferase (EC 2.4.2.1, 2.4.2.23, 2.4.2.3), encoded by lmo:lmo1856 or lmf:LMOf2365_1983 or lmf:LMOf2365_2016.
- Phosphate + Thymidine <=> Thymine + deoxyribose-1-phosphate in the cytosol. Thymidine:Phosphate Deoxy-Alpha-D-Ribosyltransferase (EC 2.4.2.2, 2.4.2.4), encoded by lmf:LMOf2365_2016.
- 5-Methylcytosine + H2O + H+ <=> Thymine + NH3 in the cytosol. 5-Methylcytosine aminohydrolase (EC 3.5.4.1), encoded by sfa:Sfla_2548.
- Cytosine + Ribose 1-phosphate => Phosphate + Cytidine in the cytosol. Cytidine:orthophosphate alpha-D-ribosyltransferase (EC 2.4.2.2), encoded by lmf:LMOf2365_2016.
- dCTP + Cytidine <=> CMP + H+ + dCDP in the cytosol. dCTP:cytidine 5'-phosphotransferase (EC 2.7.1.48), encoded by lmf:LMOf2365_1516.
- CDP + trdrd <=> dCDP + H2O + trdox in the cytosol. 2'-Deoxycytidine diphosphate:oxidized-thioredoxin 2'-oxidoreductase (EC 1.17.4.1), encoded by naa:Nps_03390 or lmo:lmo2155 or lmf:LMOf2365_2186.
- ATP + dCDP <=> dCTP + ADP in the cytosol. Dcdp Phosphotransferase (EC 2.7.4.6), encoded by lmc:Lm4b_01946.
- dCTP + H2O => PPi + 2 H+ + dCMP in the cytosol. dCTP nucleotidohydrolase (EC 3.6.1.12, 3.6.1.65, 3.6.1.9), encoded by tgr:Tgr7_0591.
- dCMP + H2O => Phosphate + Deoxycytidine in the cytosol. 5'-Nucleotidase (Dcmp) (EC 3.1.3.-, 3.1.3.5), encoded by bck:BCO26_2186 or pdh:B9T62_01610 or lmc:Lm4b_00134 or pam:PANA_2639.
- Deoxycytidine + H2O + H+ <=> NH3 + Deoxyuridine in the cytosol. Deoxycytidine aminohydrolase (EC 3.5.4.14, 3.5.4.5), encoded by sagp:V193_04415 or lmo:lmo1463.
- Deoxyuridine + ATP <=> dUMP + ADP + H+ in the cytosol. ATP:deoxyuridine 5'-phosphotransferase (EC 2.7.1.21), encoded by lmf:LMOf2365_2517.
- 5-10-Methylenetetrahydrofolate + dUMP => Dihydrofolate + dTMP in the cytosol. 5,10-Methylenetetrahydrofolate:dUMP C-methyltransferase (EC 2.1.1.45), encoded by lmf:LMOf2365_1904.
- Thymidine + ATP <=> dTMP + ADP + H+ in the cytosol. ATP:thymidine 5'-phosphotransferase (EC 2.7.1.21), encoded by lmf:LMOf2365_2517.
- H2O + dTMP => Phosphate + Thymidine in the cytosol. 5'-nucleotidase (dTMP) (EC 3.1.3.35, 3.1.3.5), encoded by bck:BCO26_2186 or pdh:B9T62_01610 or lmc:Lm4b_00134 or pam:PANA_2639.
- ATP + H+ + dTMP <=> ADP + dTDP in the cytosol. Thymidylate Kinase (EC 2.7.4.12, 2.7.4.13, 2.7.4.9), encoded by lmt:LMRG_02240.
- dTDP + ATP <=> TTP + ADP in the cytosol. Dtdp Phosphotransferase (EC 2.7.4.6), encoded by lmc:Lm4b_01946.
- TTP + Cytidine <=> CMP + H+ + dTDP in the cytosol. dTTP:cytidine 5'-phosphotransferase (EC 2.7.1.48), encoded by lmf:LMOf2365_1516.
- Uridine + TTP <=> H+ + UMP + dTDP in the cytosol. dTTP:uridine 5'-phosphotransferase (EC 2.7.1.48), encoded by lmf:LMOf2365_1516.
- ATP + H+ + UMP <=> ADP + UDP in the cytosol. Ump Kinase (EC 2.7.4.14, 2.7.4.22, 2.7.4.4), encoded by lmo:lmo1313 or lmf:LMOf2365_1968.
- ITP + Uridine <=> H+ + IDP + UMP in the cytosol. ITP:uridine 5'-phosphotransferase (EC 2.7.1.48), encoded by lmf:LMOf2365_1516.
- ITP + Cytidine <=> CMP + H+ + IDP in the cytosol. ITP:cytidine 5'-phosphotransferase (EC 2.7.1.48), encoded by lmf:LMOf2365_1516.
- Uridine + dUTP <=> H+ + UMP + dUDP in the cytosol. dUTP:uridine 5'-phosphotransferase (EC 2.7.1.48), encoded by lmf:LMOf2365_1516.
- dGTP + Uridine <=> H+ + UMP + dGDP in the cytosol. dGTP:uridine 5'-phosphotransferase (EC 2.7.1.48), encoded by lmf:LMOf2365_1516.
- GTP + Uridine <=> GDP + H+ + UMP in the cytosol. GTP:uridine 5'-phosphotransferase (EC 2.7.1.48), encoded by lmf:LMOf2365_1516.
- UTP + Uridine <=> UDP + H+ + UMP in the cytosol. UTP:uridine 5'-phosphotransferase (EC 2.7.1.48), encoded by lmf:LMOf2365_1516.
- Uridine + dCTP <=> H+ + UMP + dCDP in the cytosol. dCTP:uridine 5'-phosphotransferase (EC 2.7.1.48), encoded by lmf:LMOf2365_1516.
- ATP + Uridine <=> ADP + H+ + UMP in the cytosol. ATP:uridine 5'-phosphotransferase (EC 2.7.1.48), encoded by lmf:LMOf2365_1516.
- dATP + Uridine <=> H+ + UMP + dADP in the cytosol. dATP:uridine 5'-phosphotransferase (EC 2.7.1.48), encoded by lmf:LMOf2365_1516.
- dATP + Cytidine <=> CMP + H+ + dADP in the cytosol. dATP:cytidine 5'-phosphotransferase (EC 2.7.1.48), encoded by lmf:LMOf2365_1516.
- ATP + H+ + dCMP <=> ADP + dCDP in the cytosol. Cytidylate Kinase (EC 2.7.4.14, 2.7.4.25), encoded by lmf:LMOf2365_1968.
- H2O + dCDP => Phosphate + 2 H+ + dCMP in the cytosol. dCDP nucleotidohydrolase (EC 3.6.1.12, 3.6.1.6), encoded by tgr:Tgr7_0591.
- H2O + H+ + dCMP <=> NH3 + dUMP in the cytosol. Dcmp Aminohydrolase (EC 3.5.4.12), encoded by lmz:LMOSLCC2482_1538.
- H2O + dUMP => Phosphate + Deoxyuridine in the cytosol. 5'-Nucleotidase (Dump) (EC 3.1.3.5), encoded by bck:BCO26_2186 or pdh:B9T62_01610 or lmc:Lm4b_00134 or pam:PANA_2639.
- ATP + H+ + dUMP <=> ADP + dUDP in the cytosol. ATP:dUMP phosphotransferase (EC 2.7.4.4, 2.7.4.9), encoded by lmt:LMRG_02240.
- trdrd + UDP <=> dUDP + trdox + H2O in the cytosol. 2'-Deoxyuridine 5'-diphosphate:oxidized-thioredoxin (EC 1.17.4.1), encoded by naa:Nps_03390 or lmo:lmo2155 or lmf:LMOf2365_2186.
- ATP + dUDP <=> dUTP + ADP in the cytosol. Dudp Phosphotransferase (EC 2.7.4.6), encoded by lmc:Lm4b_01946.
- H2O + dUTP => PPi + 2 H+ + dUMP in the cytosol. Dutp Pyrophosphatase (EC 3.6.1.19, 3.6.1.23), encoded by gct:GC56T3_0826 or ntr:B0W44_04475 or lmf:LMOf2365_1248 or lmc:Lm4b_01705.
- dUTP + Cytidine <=> CMP + H+ + dUDP in the cytosol. dUTP:cytidine 5'-phosphotransferase (EC 2.7.1.48), encoded by lmf:LMOf2365_1516.
- NADPH + H+ + trdox <=> NADP + trdrd in the cytosol. Thioredoxin Reductase (Nadph) (EC 1.6.4.5, 1.8.1.9), encoded by cte:CT1512 or hcv:FTV88_2844 or chg:AXF12_10775 or nom:AAT17_03620 or git:C6V83_10585 or lmo:lmo2478 or mvq:MYVA_2637 or elm:ELI_0642 or rop:ROP_71870.
- dGTP + Cytidine <=> CMP + H+ + dGDP in the cytosol. dGTP:cytidine 5'-phosphotransferase (EC 2.7.1.48), encoded by lmf:LMOf2365_1516.
- UTP + Cytidine <=> UDP + CMP + H+ in the cytosol. UTP:cytidine 5'-phosphotransferase (EC 2.7.1.48), encoded by lmf:LMOf2365_1516.
- ATP + Cytidine <=> ADP + CMP + H+ in the cytosol. ATP:cytidine 5'-phosphotransferase (EC 2.7.1.-, 2.7.1.213, 2.7.1.48), encoded by lmf:LMOf2365_1516.
- GTP + Cytidine <=> GDP + CMP + H+ in the cytosol. GTP:cytidine 5'-phosphotransferase (EC 2.7.1.-, 2.7.1.48), encoded by lmf:LMOf2365_1516.
- S-Dihydroorotate + NAD <=> NADH + H+ + Orotate in the cytosol. (S)-Dihydroorotate:Nad+ Oxidoreductase (EC 1.3.1.14, 1.3.3.2), encoded by tsu:Tresu_2513 or trl:A3L10_06880 or lmc:Lm4b_01849.
- Hydracrylic acid + NADP <=> NADPH + H+ + 3-Oxopropanoate in the cytosol. 3-Hydroxypropionate:Nadp+ Oxidoreductase (EC 1.1.1.-, 1.1.1.298), encoded by lok:Loa_02425 or kpd:CW740_11320.
- H+ + Orotidylic acid => UMP + CO2 in the cytosol. ODCase (EC 4.1.1.23), encoded by lmf:LMOf2365_1860.
- H2O + 2 ATP + L-Glutamine + H2CO3 => 2 ADP + Phosphate + L-Glutamate + 2 H+ + Carbamoylphosphate in the cytosol. CARBPSYN-RXN (EC 6.3.5.5), encoded by lmf:LMOf2365_1864 or lmp:MUO_09420 or haxi:HAALTHF_04080n.
- L-Aspartate + Carbamoylphosphate => N-Carbamoyl-L-aspartate + Phosphate + H+ in the cytosol. ASPCARBTRANS-RXN (EC 2.1.3.2), encoded by smag:AN936_04810 or lmf:LMOf2365_1866.
- H+ + N-Carbamoyl-L-aspartate <=> H2O + S-Dihydroorotate in the cytosol. Dihydroorotase (EC 3.5.2.3), encoded by lmc:Lm4b_01853.
- ATP + UDP <=> UTP + ADP in the cytosol. ATP:UDP phosphotransferase (EC 2.7.4.6), encoded by lmc:Lm4b_01946.
- H2O + ATP + L-Glutamine + UTP => ADP + Phosphate + L-Glutamate + CTP + 2 H+ in the cytosol. CTP synthase (EC 6.3.4.2), encoded by lmf:LMOf2365_2531 or hhm:BN341_18130.
- ATP + CDP <=> ADP + CTP in the cytosol. ATP:CDP phosphotransferase (EC 2.7.4.6), encoded by lmc:Lm4b_01946.
- ATP + NH3 + UTP => ADP + Phosphate + CTP + 2 H+ in the cytosol. Utp:Ammonia Ligase (Adp-Forming) (EC 6.3.4.2), encoded by lmf:LMOf2365_2531 or hhm:BN341_18130.
- 2'-Deoxy-5-hydroxymethylcytidine-5'-diphosphate + ATP <=> 2'-Deoxy-5-hydroxymethylcytidine-5'-triphosphate + ADP in the cytosol. Atp:2'-Deoxy-5-Hydroxymethylcytidine-5'-Diphosphate Phosphotransferase (EC 2.7.4.6), encoded by lmc:Lm4b_01946.
- H2O + CMP => Phosphate + Cytidine in the cytosol. Cytidine-5'-Monophosphate Phosphohydrolase (EC 3.1.3.5, 3.1.3.91), encoded by bck:BCO26_2186 or pdh:B9T62_01610 or lmc:Lm4b_00134.
- H2O + H+ + Cytosine => NH3 + Uracil in the cytosol. Cytosine aminohydrolase (EC 3.5.4.1), encoded by sfa:Sfla_2548.
- ATP + CMP + H+ <=> ADP + CDP in the cytosol. Cytidylate Kinase (EC 2.7.4.14, 2.7.4.25), encoded by lmf:LMOf2365_1968.